Glycolysis / Gluconeogenesis in Achromobacter xylosoxidans
Subsystem of Achromobacter xylosoxidans GCA_014353695.1 (cristalzucsd/Achromobacter_xylosoxidans), a genome-scale metabolic model of Achromobacter xylosoxidans. It holds 16 reactions and 19 genes.
The model file names no subsystems; reactions are grouped by the subsystem or pathway that their identifiers have in BiGG, VMH, KEGG or MetaCyc, so a group may be only a fragment of its pathway.

reaction | equation | compartment | EC | gene rule | PMID
FBP: Fructose-bisphosphatase | D-Fructose 1,6-bisphosphate + H2O → Phosphate + D-Fructose 6-phosphate | cytoplasm | 3.1.3.11 | G_MBD0868978__46__1 [MBD0868978.1] | -
PGI: Glucose-6-phosphate isomerase | D-Glucose 6-phosphate ⇌ D-Fructose 6-phosphate | cytoplasm | 5.3.1.9 | G_MBD0871715__46__1 [MBD0871715.1] or G_MBD0867724__46__1 [MBD0867724.1] | -
GLGC: Glucose-1-phosphate adenylyltransferase | H+ + ATP + D-Glucose 1-phosphate → ADPglucose + Diphosphate | cytoplasm | 2.7.7.27 | - | -
GLCS1: Glycogen synthase (ADPGlc) | ADPglucose → H+ + ADP + Glycogen | cytoplasm | 2.4.1.21 | - | -
G1PP: Glucose-1-phosphatase | D-Glucose 1-phosphate + H2O → Phosphate + D-Glucose | cytoplasm | 3.1.3.10 | - | -
ENO: Enolase | D-Glycerate 2-phosphate ⇌ Phosphoenolpyruvate + H2O | cytoplasm | 4.2.1.11 | G_MBD0867181__46__1 [MBD0867181.1] | -
PYK: Pyruvate kinase | Phosphoenolpyruvate + H+ + ADP → ATP + Pyruvate | cytoplasm | 2.7.1.40 | G_MBD0869510__46__1 [MBD0869510.1] | -
PPS: Phosphoenolpyruvate synthase | ATP + H2O + Pyruvate → Phosphoenolpyruvate + 2 H+ + Phosphate + AMP | cytoplasm | 2.7.9.2 | G_MBD0871337__46__1 [MBD0871337.1] or G_MBD0870917__46__1 [MBD0870917.1] | -
PDH: Pyruvate dehydrogenase | NAD+ + Pyruvate + CoA → Acetyl-CoA + NADH + CO2 | cytoplasm | 1.8.1.4, 1.2.1.51, 1.2.4.1, 2.3.1.12 | (G_MBD0872040__46__1 [MBD0872040.1] or G_MBD0870707__46__1 [MBD0870707.1] or G_MBD0870707__46__1 [MBD0870707.1] or G_MBD0871278__46__1 [MBD0871278.1] or G_MBD0871278__46__1 [MBD0871278.1]) and G_MBD0872109__46__1 [MBD0872109.1] and G_MBD0872110__46__1 [MBD0872110.1] and G_MBD0872836__46__1 [MBD0872836.1] | -
FBA: Fructose-bisphosphate aldolase | D-Fructose 1,6-bisphosphate ⇌ Dihydroxyacetone phosphate + Glyceraldehyde 3-phosphate | cytoplasm | 4.1.2.13 | G_MBD0869979__46__1 [MBD0869979.1] | -
TPI: Triose-phosphate isomerase | Dihydroxyacetone phosphate ⇌ Glyceraldehyde 3-phosphate | cytoplasm | 5.3.1.1 | G_MBD0866835__46__1 [MBD0866835.1] | -
GAPD: Glyceraldehyde-3-phosphate dehydrogenase | NAD+ + Glyceraldehyde 3-phosphate + Phosphate ⇌ 3-Phospho-D-glyceroyl phosphate + H+ + NADH | cytoplasm | 1.2.1.12, 1.2.1.59 | G_MBD0870029__46__1 [MBD0870029.1] | -
PGK: Phosphoglycerate kinase | 3-Phospho-D-glycerate + ATP ⇌ 3-Phospho-D-glyceroyl phosphate + ADP | cytoplasm | 2.7.2.3 | G_MBD0870028__46__1 [MBD0870028.1] | -
G1PPpp: Glucose-1-phosphatase | H2O + D-Glucose 1-phosphate → D-Glucose + Phosphate | periplasm | 3.1.3.10 | - | -
PGM: Phosphoglycerate mutase | D-Glycerate 2-phosphate ⇌ 3-Phospho-D-glycerate | cytoplasm | 5.4.2.1, 5.4.2.11, 5.4.2.12 | G_MBD0868055__46__1 [MBD0868055.1] | -
G6PP: Glucose-6-phosphate phosphatase | H2O + D-Glucose 6-phosphate → Phosphate + D-Glucose | cytoplasm | 3.1.3.9, 3.1.3.58 | G_MBD0871965__46__1 [MBD0871965.1] | -

Genes: G_MBD0868978__46__1, G_MBD0869510__46__1, G_MBD0867181__46__1, G_MBD0869979__46__1, G_MBD0871337__46__1, G_MBD0870917__46__1, G_MBD0871715__46__1, G_MBD0867724__46__1, G_MBD0870028__46__1, G_MBD0870029__46__1, G_MBD0868055__46__1, G_MBD0866835__46__1, G_MBD0871965__46__1, G_MBD0872040__46__1, G_MBD0870707__46__1, G_MBD0871278__46__1, G_MBD0872109__46__1, G_MBD0872110__46__1, G_MBD0872836__46__1